# beta-Alanine metabolism - Stutzerimonas stutzeri RCH2
KEGG pathway psh00410
Organism: Stutzerimonas stutzeri RCH2 (Prokaryotes > Bacteria > other Gammaproteobacteria > Stutzerimonas)
Derived from the reference map by orthology, which does not show that the pathway is active here.
Class: Metabolism > Metabolism of other amino acids

Reactions:
  Propanoyl-CoA <=> Propenoyl-CoA. Electron-transferring flavoprotein + Propanoyl-CoA <=> Reduced electron-transferring flavoprotein + Propenoyl-CoA (R04432, EC 1.3.8.1). Catalysed by butyryl-CoA dehydrogenase: Psest_2445.
  Propenoyl-CoA <=> 3-Hydroxypropionyl-CoA. 3-Hydroxypropionyl-CoA <=> Propenoyl-CoA + H2O (R03045, EC 4.2.1.17). Catalysed by enoyl-CoA hydratase: Psest_2437; 3-hydroxyacyl-CoA dehydrogenase / enoyl-CoA hydratase / 3-hydroxybutyryl-CoA epimerase / enoyl-CoA isomerase: Psest_2654.
  3-Oxopropanoate => Acetyl-CoA. 3-Oxopropanoate + CoA + NAD+ <=> Acetyl-CoA + CO2 + NADH + H+ (R00705, EC 1.2.1.18, 1.2.1.27). Catalysed by malonate-semialdehyde dehydrogenase (acetylating) / methylmalonate-semialdehyde dehydrogenase: Psest_3781, Psest_2436.
  3-Oxopropanoate => Acetyl-CoA. 3-Oxopropanoate + CoA + NADP+ <=> Acetyl-CoA + CO2 + NADPH + H+ (R00706, EC 1.2.1.18). Catalysed by malonate-semialdehyde dehydrogenase (acetylating) / methylmalonate-semialdehyde dehydrogenase: Psest_3781, Psest_2436.
  3-Oxopropanoate <=> beta-Alanine. L-Alanine + 3-Oxopropanoate <=> Pyruvate + beta-Alanine (R00907, EC 2.6.1.18). Catalysed by beta-alanine--pyruvate transaminase: Psest_4306.
  beta-Alanine => Pantothenate. ATP + (R)-Pantoate + beta-Alanine <=> AMP + Diphosphate + Pantothenate (R02473, EC 6.3.2.1). Catalysed by pantoate--beta-alanine ligase: Psest_0995.
  L-Aspartate => beta-Alanine. L-Aspartate <=> beta-Alanine + CO2 (R00489, EC 4.1.1.11). Catalysed by aspartate 1-decarboxylase: Psest_0994.
  3-Aminopropanal => beta-Alanine. 3-Aminopropanal + NAD+ + H2O <=> beta-Alanine + NADH + H+ (R00904, EC 1.2.1.3). Catalysed by aldehyde dehydrogenase (NAD+): Psest_0905.
  4-Aminobutyraldehyde => 4-Aminobutanoate. 4-Aminobutyraldehyde + NAD+ + H2O <=> 4-Aminobutanoate + NADH + H+ (R02549, EC 1.2.1.3). Catalysed by aldehyde dehydrogenase (NAD+): Psest_0905.
